# De Novo Triacylglycerol Biosynthesis TG(18:1(9Z)/14:1(9Z)/22:2(13Z,16Z)) (SMP0022254, PW023129)

Organism: Homo sapiens
Category: Metabolite Pathway / Metabolic

## Description
A triglyceride (TG, triacylglycerol, TAG, or triacylglyceride) is an ester derived from glycerol and three fatty acids. Triglycerides are the main constituents of body fat in humans and other animals, as well as vegetable fat. They are also present in the blood to enable the bidirectional transference of adipose fat and blood glucose from the liver, and are a major component of human skin oils. (Wikipedia) De novo biosynthesis of triglycerides is also known as the phosphatidic acid pathway, and it is mainly associated with the liver and adipose tissue. All membrane-localized enzymes are coloured dark green in the image. First, dihydroxyacetone phosphate (or glycerone phosphate) from glycolysis is used by the cytosolic enzyme glycerol-3-phosphate dehydrogenase [NAD(+)] to synthesize sn-glycerol 3-phosphate. Second, the mitochondrial outer membrane enzyme glycerol-3-phosphate acyltransferase esterifies an acyl-group to the sn-1 position of sn-glycerol 3-phosphate to form 1-acyl-sn-glycerol 3-phosphate (lysophosphatidic acid or LPA). The next three steps are localized to the endoplasmic reticulum membrane. The enzyme 1-acyl-sn-glycerol-3-phosphate acyltransferase converts LPA into phosphatidic acid (1,2-diacyl-sn-glycerol 3-phosphate) by esterifying an acyl-group to the sn-2 position of the glycerol backbone. Next, magnesium-dependent phosphatidate phosphatase catalyzes the conversion of phosphatidic acid into diacylglycerol. Last, the enzyme diacylglycerol O-acyltransferase synthesizes triacylglycerol from diacylglycerol and a fatty acyl-CoA.

## Reactions
1. NADH + Dihydroxyacetone phosphate + Hydrogen Ion => NAD + Glycerol 3-phosphate; catalysed by Glycerol-3-phosphate dehydrogenase [NAD(+)], cytoplasmic (GPD1)
2. Oleoyl-CoA + Glycerol 3-phosphate => Coenzyme A + LPA(18:1(9Z)/0:0); catalysed by Glycerol-3-phosphate acyltransferase 1, mitochondrial (GPAM)
3. LPA(18:1(9Z)/0:0) + Myristoleoyl-CoA => Coenzyme A + PA(18:1(9Z)/14:1(9Z)); catalysed by 1-acyl-sn-glycerol-3-phosphate acyltransferase alpha (AGPAT1)
4. PA(18:1(9Z)/14:1(9Z)) + Water => DG(18:1(9Z)/14:1(9Z)/0:0) + Phosphate; catalysed by Phosphatidate phosphatase LPIN1 (LPIN1)
5. DG(18:1(9Z)/14:1(9Z)/0:0) + Docosadienoyl-CoA => TG(18:1(9Z)/14:1(9Z)/22:2(13Z,16Z)) + Coenzyme A; catalysed by Diacylglycerol O-acyltransferase 1 (DGAT1)

## Linked pathways
Glycolysis via Dihydroxyacetone phosphate

## Proteins
Glycerol-3-phosphate acyltransferase 1, mitochondrial (GPAM, Q9HCL2); Glycerol-3-phosphate dehydrogenase [NAD(+)], cytoplasmic (GPD1, P21695); 1-acyl-sn-glycerol-3-phosphate acyltransferase alpha (AGPAT1, Q99943); Diacylglycerol O-acyltransferase 1 (DGAT1, O75907); Phosphatidate phosphatase LPIN1 (LPIN1, Q14693)

## Metabolites
Coenzyme A; DG(18:1(9Z)/14:1(9Z)/0:0); Dihydroxyacetone phosphate; Docosadienoyl-CoA; Glycerol 3-phosphate; Hydrogen Ion; LPA(18:1(9Z)/0:0); Myristoleoyl-CoA; NAD; NADH; Oleoyl-CoA; PA(18:1(9Z)/14:1(9Z)); Phosphate; TG(18:1(9Z)/14:1(9Z)/22:2(13Z,16Z)); Water

## References
PMID 18238778, PMID 21873652, PMID 16214399, PMID 8944226, PMID 24549054, PMID 7772607, PMID 14702039, PMID 17974005